AGORA2 Streptococcus pyogenes SSI 1: Cholesterol metabolism
Organism: Streptococcus pyogenes SSI 1
4 reactions and 2 genes.

1. Dimethylallyltranstransferase, EC 2.5.1.1
   Dimethylallyl diphosphate + Isopentenyl diphosphate => Geranyl diphosphate + Diphosphate  (cytosol)
   Genes: unknown genes and SPS_RS03780
   Rhea 22411; KEGG R01658; MetaNetX MNXR97512

2. Geranyltranstransferase, EC 2.5.1.10
   Geranyl diphosphate + Isopentenyl diphosphate => Farnesyl diphosphate + Diphosphate  (cytosol)
   Genes: SPS_RS03780 and unknown genes
   Rhea 19364; KEGG R02003; MetaNetX MNXR99634

3. Farnesyltranstransferase (Trans, Trans, Cis-Geranylgeranyl Diphosphate-Generating), EC 2.5.1.-
   Farnesyl diphosphate + Isopentenyl diphosphate => Diphosphate + trans,trans,cis-Geranylgeranyl diphosphate  (cytosol)
   Genes: SPS_RS08760
   MetaNetX MNXR99666

4. (R)-Mevalonate:NADP+ Oxidoreductase (Coa Acylating), EC 1.1.1.34
   CoA + (R)-mevalonate + 2 NADP+ <=> 2 H+ + Hydroxymethylglutaryl-CoA + 2 NADPH  (cytosol)
   MetaNetX MNXR2981